Peptide metabolism in Leuconostoc mesenteroides
Subsystem of Leuconostoc_mesenteroides_subsp_cremoris_ATCC_19254 (opencobra/cobratoolbox), a genome-scale metabolic model of Leuconostoc mesenteroides. It holds 18 reactions and 2 genes.

1. Hydrolysis of L-alanyl-L-aspartate
   H2O + L-alanyl-L-aspartate <=> L-aspartate(1-) + L-alanine  (cytosol)
   Genes: 586220.3.peg.256 or 586220.3.peg.78

2. Hydrolysis of L-alanyl-L-glutamine
   H2O + L-alanyl-L-glutamine <=> L-glutamine + L-alanine  (cytosol)
   Genes: 586220.3.peg.256 or 586220.3.peg.78

3. Hydrolysis of L-alanyl-L-glutamate
   H2O + L-alanyl-L-glutamate <=> L-glutamate(1-) + L-alanine  (cytosol)
   Genes: 586220.3.peg.256 or 586220.3.peg.78

4. Hydrolysis of L-alanylglycine
   H2O + L-alanylglycine <=> L-alanine + Glycine  (cytosol)
   Genes: 586220.3.peg.256 or 586220.3.peg.78

5. Hydrolysis of L-alanyl-L-histidine
   H2O + L-alanyl-L-histidine <=> L-alanine + L-histidine  (cytosol)
   Genes: 586220.3.peg.256 or 586220.3.peg.78

6. Hydrolysis of L-alanyl-L-leucine
   H2O + L-alanyl-L-leucine <=> L-alanine + L-leucine  (cytosol)
   Genes: 586220.3.peg.256 or 586220.3.peg.78

7. Hydrolysis of L-alanyl-L-threonine
   H2O + L-alanyl-L-threonine <=> L-alanine + L-threonine  (cytosol)
   Genes: 586220.3.peg.256 or 586220.3.peg.78

8. Hydrolysis of L-methionyl-L-alanine
   H2O + L-methionyl-L-alanine <=> L-alanine + L-methionine  (cytosol)
   Genes: 586220.3.peg.256 or 586220.3.peg.78

9. Hydrolysis of Glycyl-L-methionine
   H2O + Glycyl-L-methionine <=> Glycine + L-methionine  (cytosol)
   Genes: 586220.3.peg.256 or 586220.3.peg.78

10. Hydrolysis of Glycyl-L-asparagine
   H2O + Glycyl-L-asparagine <=> Glycine + L-asparagine  (cytosol)
   Genes: 586220.3.peg.256 or 586220.3.peg.78

11. Hydrolysis of Glycyl-L-aspartate
   H2O + Glycyl-L-aspartate <=> L-aspartate(1-) + Glycine  (cytosol)
   Genes: 586220.3.peg.256 or 586220.3.peg.78

12. Hydrolysis of Glycyl-L-glutamine
   H2O + Glycyl-L-glutamine <=> L-glutamine + Glycine  (cytosol)
   Genes: 586220.3.peg.256 or 586220.3.peg.78

13. Hydrolysis of Glycyl-L-glutamate
   H2O + Glycyl-L-glutamate <=> L-glutamate(1-) + Glycine  (cytosol)
   Genes: 586220.3.peg.256 or 586220.3.peg.78

14. hydrolysis of Glycylleucine in the small intestine for cellular uptake, EC 3.4.11.2
   H2O + Glycylleucine <=> Glycine + L-leucine  (cytosol)
   Genes: 586220.3.peg.256 or 586220.3.peg.78

15. hydrolysis of glycylphenylalanine, EC 3.4.11.2, 3.4.13
   H2O + Glycylphenylalanine <=> Glycine + L-phenylalanine  (cytosol)
   Genes: 586220.3.peg.256 or 586220.3.peg.78

16. hydrolysis of Prolylglycine in the small intestine for cellular uptake, EC 3.4.13.18
   H2O + Glycylproline <=> Glycine + L-proline  (cytosol)
   Genes: 586220.3.peg.256 or 586220.3.peg.78

17. Hydrolysis of Glycyl-L-tyrosine
   H2O + Glycyl-L-tyrosine <=> Glycine + L-tyrosine  (cytosol)
   Genes: 586220.3.peg.256 or 586220.3.peg.78

18. Gly-Cys aminopeptidase
   H2O + Gly-Cys => Glycine + L-cysteine  (cytosol)
   Genes: 586220.3.peg.256 or 586220.3.peg.78